One subsystem of iEhep (maureencarey/paradigm), a genome-scale metabolic model of an organism or community that the file does not name: 8 reactions.
The model file names no subsystems; reactions are grouped by the subsystem or pathway that their identifiers have in BiGG, VMH, KEGG or MetaCyc, so a group may be only a fragment of its pathway.

reaction | equation | compartment | EC | gene rule | PMID
Omega-3 desaturase (18:2(9Z,12Z)/20:5(5Z,8Z,11Z,14Z,17Z))(PC sn-2) | 2 Ferricytochrome b5 + 2 Nicotinamide adenine dinucleotide - reduced + O2 + Phosphatidylcholine(18:2(9Z,12Z)/20:4(5Z,8Z,11Z,14Z)) => 2 Ferrocytochrome b5 + 2 H2O + 2 Nicotinamide adenine dinucleotide + Phosphatidylcholine(18:2(9Z,12Z)/20:5(5Z,8Z,11Z,14Z,17Z)) | cytoplasm | - | - | -
Delta-6 desaturase (16:1(9Z)/18:3(6Z,9Z,12Z))(PC sn-2) | 2 Ferricytochrome b5 + 2 Nicotinamide adenine dinucleotide - reduced + O2 + Phosphatidylcholine(16:1(9Z)/18:2(9Z,12Z)) => 2 Ferrocytochrome b5 + 2 H2O + 2 Nicotinamide adenine dinucleotide + Phosphatidylcholine(16:1(9Z)/18:3(6Z,9Z,12Z)) | cytoplasm | - | - | -
Omega-6 desaturase (18:2(9Z,12Z)/18:2(9Z,12Z)) (PC sn-1) | 2 Ferricytochrome b5 + 2 Nicotinamide adenine dinucleotide - reduced + O2 + Phosphatidylcholine(18:1(9Z)/18:2(9Z,12Z)) => 2 Ferrocytochrome b5 + 2 H2O + 2 Nicotinamide adenine dinucleotide + Phosphatidylcholine(18:2(9Z,12Z)/18:2(9Z,12Z)) | cytoplasm | - | - | -
Omega-6 desaturase (22:6(4Z,7Z,10Z,13Z,16Z,19Z)/18:2(9Z,12Z)) (PC sn-2) | 2 Ferricytochrome b5 + 2 Nicotinamide adenine dinucleotide - reduced + O2 + Phosphatidylcholine(22:6(4Z,7Z,10Z,13Z,16Z,19Z)/18:1(9Z)) => 2 Ferrocytochrome b5 + 2 H2O + 2 Nicotinamide adenine dinucleotide + Phosphatidylcholine(22:6(4Z,7Z,10Z,13Z,16Z,19Z)/18:2(9Z,12Z)) | cytoplasm | - | - | -
Delta-6 desaturase (22:6(4Z,7Z,10Z,13Z,16Z,19Z)/18:3(6Z,9Z,12Z))(PC sn-2) | 2 Ferricytochrome b5 + 2 Nicotinamide adenine dinucleotide - reduced + O2 + Phosphatidylcholine(22:6(4Z,7Z,10Z,13Z,16Z,19Z)/18:2(9Z,12Z)) => 2 Ferrocytochrome b5 + 2 H2O + 2 Nicotinamide adenine dinucleotide + Phosphatidylcholine(22:6(4Z,7Z,10Z,13Z,16Z,19Z)/18:3(6Z,9Z,12Z)) | cytoplasm | - | - | -
Omega-3 desaturase (18:0/20:5(5Z,8Z,11Z,14Z,17Z))(PC sn-2) | 2 Ferricytochrome b5 + 2 Nicotinamide adenine dinucleotide - reduced + O2 + Phosphatidylcholine(18:0/20:4(5Z,8Z,11Z,14Z)) => 2 Ferrocytochrome b5 + 2 H2O + 2 Nicotinamide adenine dinucleotide + Phosphatidylcholine(18:0/20:5(5Z,8Z,11Z,14Z,17Z)) | cytoplasm | - | - | -
Omega-6 desaturase (18:2(9Z,12Z)/14:0) (PC sn-1) | 2 Ferricytochrome b5 + 2 Nicotinamide adenine dinucleotide - reduced + O2 + Phosphatidylcholine(18:1(9Z)/14:0) => 2 Ferrocytochrome b5 + 2 H2O + 2 Nicotinamide adenine dinucleotide + Phosphatidylcholine(18:2(9Z,12Z)/14:0) | cytoplasm | - | - | -
Delta-6 desaturase (18:0/18:3(6Z,9Z,12Z))(PC sn-2) | 2 Ferricytochrome b5 + 2 Nicotinamide adenine dinucleotide - reduced + O2 + Phosphatidylcholine(18:0/18:2(9Z,12Z)) => 2 Ferrocytochrome b5 + 2 H2O + 2 Nicotinamide adenine dinucleotide + Phosphatidylcholine(18:0/18:3(6Z,9Z,12Z)) | cytoplasm | - | - | -

Subsystem: Fatty acid biosynthesis: Long chain omega-3 synthesis